iMM904 (cselig/COBRApy_tools): Methionine Metabolism
Organism: Saccharomyces cerevisiae S288C
20 reactions and 16 genes.

1. cystathione b lyase peroxisomal (CYSTLp), EC 4.4.1.8
   L Cystathionine + H2O -> L Homocysteine + Ammonium + Pyruvate  (peroxisome)
   Genes: STR3

2. homoserine O trans acetylase (HSERTA), EC 2.3.1.31
   Acetyl CoA + L Homoserine <-> O Acetyl L homoserine + Coenzyme A  (cytosol)
   Genes: MET2

3. O acetylhomoserine thiol lyase (AHSERL), EC 4.2.99.10
   O Acetyl L homoserine + Methanethiol -> Acetate + H + L Methionine  (cytosol)
   Genes: MET17

4. methionine adenosyltransferase (METAT), EC 2.5.1.6
   ATP + H2O + L Methionine -> S Adenosyl L methionine + Phosphate + Diphosphate  (cytosol)
   Genes: SAM2 or SAM1

5. adenosylmethionine decarboxylase (ADMDC), EC 4.1.1.50
   S Adenosyl L methionine + H -> S Adenosylmethioninamine + CO2  (cytosol)
   Genes: SPE2

6. diphthine synthase (DIPS), EC 2.1.1.98
   S Adenosyl L methionine + 2 3 Carboxy 3 aminopropyl L histidine -> S Adenosyl L homocysteine + 2 3 Carboxy 3 methylammonio propyl L histidine + H  (cytosol)
   Genes: DPH5

7. adenosylhomocysteinase (AHCi), EC 3.3.1.1
   S Adenosyl L homocysteine + H2O -> Adenosine + L Homocysteine  (cytosol)
   Genes: SAH1

8. methionine synthase (METS), EC 2.1.1.13
   5 Methyltetrahydrofolate + L Homocysteine -> H + L Methionine + 5 6 7 8 Tetrahydrofolate  (cytosol)
   Genes: MET6

9. 5 methyltetrahydropteroyltriglutamate homocysteine S methyltransferase (MHPGLUT), EC 2.1.1.14
   L Homocysteine + 5 Methyltetrahydropteroyltri L glutamate -> Tetrahydropteroyltri L glutamate + L Methionine  (cytosol)
   Genes: MET6

10. O acetylhomoserine thiol lyase (AHSERL2), EC 4.2.99.8
   O Acetyl L homoserine + Hydrogen sulfide -> Acetate + H + L Homocysteine  (cytosol)
   Genes: MET17

11. metb1 (METB1), EC 2.5.1.48
   O Acetyl L homoserine + L Cysteine -> Acetate + L Cystathionine + H  (cytosol)
   Genes: STR2

12. cystathionine g lyase (CYSTGL), EC 4.4.1.1
   L Cystathionine + H2O -> 2 Oxobutanoate + L Cysteine + Ammonium  (cytosol)
   Genes: CYS3

13. O succinylhomoserine lyase elimination reversible (SHSL4r), EC 4.2.99.9
   H2O + O Succinyl L homoserine <-> 2 Oxobutanoate + H + Ammonium + Succinate  (cytosol)
   Genes: YML082W

14. O succinylhomoserine lyase L cysteine (SHSL1), EC 4.2.99.9
   L Cysteine + O Succinyl L homoserine -> L Cystathionine + H + Succinate  (cytosol)

15. cystathionine b lyase (CYSTL), EC 4.4.1.8
   L Cystathionine + H2O -> L Homocysteine + Ammonium + Pyruvate  (cytosol)
   Genes: IRC7

16. 5 methylthioadenosine phosphorylase (MTAP), EC 2.4.2.28
   5 Methylthioadenosine + Phosphate -> 5 Methylthio 5 deoxy D ribose 1 phosphate + Adenine  (cytosol)
   Genes: MEU1

17. 5 methylthioribose 1 phosphate isomerase (MTRI), EC 5.3.1.23
   5 Methylthio 5 deoxy D ribose 1 phosphate <-> 5 Methylthio 5 deoxy D ribulose 1 phosphate  (cytosol)

18. 5 Methylthio 5 deoxy D ribulose 1 phosphate dehydratase (MDRPD), EC 4.2.1.109
   5 Methylthio 5 deoxy D ribulose 1 phosphate -> 2 3 diketo 5 methylthio 1 phosphopentane + H2O  (cytosol)

19. 2 3 diketo 5 methylthio 1 phosphopentane degradation reaction (DKMPPD2)
   2 3 diketo 5 methylthio 1 phosphopentane + 3 H2O -> 2 keto 4 methylthiobutyrate + Formate + 6 H + Phosphate  (cytosol)
   Genes: ADI1 and UTR4

20. 2 keto 4 methylthiobutyrate transamination (UNK3), EC 2.6.1.5, 2.6.1.57
   2 keto 4 methylthiobutyrate + L Glutamate -> 2 Oxoglutarate + L Methionine  (cytosol)

Genes: SPE2, SAH1, MET17, CYS3, IRC7, STR3, DPH5, ADI1, UTR4, MET2, SAM2, SAM1, STR2, MET6, MEU1, YML082W